Model Exported from COBRA Toolbox (emilpaulitz/PCM): MetaCyc:L-histidine biosynthesis
Organism: an organism or community that the file does not name
10 reactions and 8 genes.

reaction | equation | compartment | EC | gene rule | PMID
R01071: 1-(5-phospho-D-ribosyl)-ATP:diphosphate phospho-alpha-D-ribosyl-transferase | Diphosphate, Pyrophosphate + 1-(5-Phospho-D-ribosyl)-ATP <-> Adenosine 5-triphosphate + 6 H+, proton + 5-Phosphoribosyl 1-pyrophosphate | chloroplast | 2.4.2.17 | HHK36_004420 or lcl_JABCRI010000024.1_prot_KAF8376989.1_83 | -
R03012: L-histidinol:NAD+ oxidoreductase | NAD+ + L-histidinol <-> NADH + H+, proton + L-histidinal | chloroplast | 1.1.1.23 | lcl_JABCRI010000012.1_prot_KAF8396313.1_361 | -
R03243: 5-Amino-2-oxopentanoate:2-oxoglutarate aminotransferase | alpha-Ketoglutarate, 2-Oxoglutarate + H+, proton + L-Histidinol phosphate <-> Glutamate + 3-(Imidazol-4-yl)-2-oxopropyl phosphate | chloroplast | 2.6.1.9 | - | -
R01163: L-histidinal:NAD+ oxidoreductase | H2O, water + NAD+ + L-histidinal -> NADH + H+, proton + L-Histidine | chloroplast | 1.1.1.23 | lcl_JABCRI010000012.1_prot_KAF8396313.1_361 | -
R03013: L-histidinol-phosphate phosphohydrolase | H2O, water + L-Histidinol phosphate -> Orthophosphate + 2 H+, proton + L-histidinol | chloroplast | 3.1.3.15 | - | -
R03457: D-erythro-1-(Imidazol-4-yl)glycerol 3-phosphate hydro-lyase | D-erythro-1-(Imidazol-4-yl)glycerol 3-phosphate -> H2O, water + 3-(Imidazol-4-yl)-2-oxopropyl phosphate | chloroplast | 4.2.1.19 | HHK36_022699 or HHK36_022761 or HHK36_026728 or lcl_JABCRI010000016.1_prot_KAF8392419.1_696 or lcl_JABCRI010000020.1_prot_KAF8388062.1_494 | -
R04035: Phosphoribosyl-ATP pyrophosphohydrolase | H2O, water + 1-(5-Phospho-D-ribosyl)-ATP -> Diphosphate, Pyrophosphate + 3 H+, proton + Phosphoribosyl-AMP | chloroplast | 3.6.1.31 | - | -
R04037: 1-(5-phospho-D-ribosyl)-AMP 1,6-hydrolase | H2O, water + Phosphoribosyl-AMP -> 5-(5-Phospho-D-ribosylaminoformimino)-1-(5-phosphoribosyl)-imidazole-4-carboxamide | chloroplast | 3.5.4.19 | - | -
R04640: N-(5'-phospho-D-ribosylformimino)-5-amino-1- (5''-phospho-D-ribosyl)-4-imidazolecarboxamide ketol-isomerase; | 5-(5-Phospho-D-ribosylaminoformimino)-1-(5-phosphoribosyl)-imidazole-4-carboxamide -> N-(5'-Phospho-D-1'-ribulosylformimino)-5-amino-1-(5''-phospho-D-ribosyl)-4-imidazolecarboxamide | chloroplast | 5.3.1.16 | - | -
R04558: 5-[(5-phospho-1-deoxy-D-ribulos-1-ylamino)methylideneamino]-1-(5-phospho-beta-D-ribosyl)imidazole-4-carboxamide D-erythro-1-(imidazol-4-yl)glycerol 3-phosphate-lyase (L-glutamine-hydrolysing; 5-amino-1-(5-phospho-beta-D-ribosyl)imidazole-4-carboxamide-forming) | Glutamine + N-(5'-Phospho-D-1'-ribulosylformimino)-5-amino-1-(5''-phospho-D-ribosyl)-4-imidazolecarboxamide -> Glutamate + 3 H+, proton + D-erythro-1-(Imidazol-4-yl)glycerol 3-phosphate + 5-amino-1-(5-phospho-D-ribosyl)imidazole-4-carboxamide | chloroplast | 4.3.2.10 | - | -